Organism: Homo sapiens
Category: Metabolic

Description
A triglyceride (TG, triacylglycerol, TAG, or triacylglyceride) is an ester derived from glycerol and three fatty acids. Triglycerides are the main constituents of body fat in humans and other animals, as well as vegetable fat. They are also present in the blood to enable the bidirectional transference of adipose fat and blood glucose from the liver, and are a major component of human skin oils. (Wikipedia) De novo biosynthesis of triglycerides is also known as the phosphatidic acid pathway, and it is mainly associated with the liver and adipose tissue. All membrane-localized enzymes are coloured dark green in the image. First, dihydroxyacetone phosphate (or glycerone phosphate) from glycolysis is used by the cytosolic enzyme glycerol-3-phosphate dehydrogenase [NAD(+)] to synthesize sn-glycerol 3-phosphate. Second, the mitochondrial outer membrane enzyme glycerol-3-phosphate acyltransferase esterifies an acyl-group to the sn-1 position of sn-glycerol 3-phosphate to form 1-acyl-sn-glycerol 3-phosphate (lysophosphatidic acid or LPA). The next three steps are localized to the endoplasmic reticulum membrane. The enzyme 1-acyl-sn-glycerol-3-phosphate acyltransferase converts LPA into phosphatidic acid (1,2-diacyl-sn-glycerol 3-phosphate) by esterifying an acyl-group to the sn-2 position of the glycerol backbone. Next, magnesium-dependent phosphatidate phosphatase catalyzes the conversion of phosphatidic acid into diacylglycerol. Last, the enzyme diacylglycerol O-acyltransferase synthesizes triacylglycerol from diacylglycerol and a fatty acyl-CoA.

Reactions
1. NADH + Dihydroxyacetone phosphate + Hydrogen Ion => NAD + Glycerol 3-phosphate; enzyme: Glycerol-3-phosphate dehydrogenase [NAD(+)], cytoplasmic (GPD1)
2. Palmitoleyl-CoA + Glycerol 3-phosphate => Coenzyme A + LPA(16:1(9Z)/0:0); enzyme: Glycerol-3-phosphate acyltransferase 1, mitochondrial (GPAM)
3. LPA(16:1(9Z)/0:0) + Oleoyl-CoA => Coenzyme A + PA(16:1(9Z)/18:1(9Z)); enzyme: 1-acyl-sn-glycerol-3-phosphate acyltransferase alpha (AGPAT1)
4. PA(16:1(9Z)/18:1(9Z)) + Water => DG(16:1(9Z)/18:1(9Z)/0:0) + Phosphate; enzyme: Phosphatidate phosphatase LPIN1 (LPIN1)
5. DG(16:1(9Z)/18:1(9Z)/0:0) + Adrenoyl-CoA => Coenzyme A + TG(16:1(9Z)/18:1(9Z)/22:4(7Z,10Z,13Z,16Z)); enzyme: Diacylglycerol O-acyltransferase 1 (DGAT1)

Linked pathways
Glycolysis via Dihydroxyacetone phosphate

Proteins
Glycerol-3-phosphate acyltransferase 1, mitochondrial (GPAM, Q9HCL2); Glycerol-3-phosphate dehydrogenase [NAD(+)], cytoplasmic (GPD1, P21695); 1-acyl-sn-glycerol-3-phosphate acyltransferase alpha (AGPAT1, Q99943); Diacylglycerol O-acyltransferase 1 (DGAT1, O75907); Phosphatidate phosphatase LPIN1 (LPIN1, Q14693)

Metabolites
Adrenoyl-CoA; Coenzyme A; DG(16:1(9Z)/18:1(9Z)/0:0); Dihydroxyacetone phosphate; Glycerol 3-phosphate; Hydrogen Ion; LPA(16:1(9Z)/0:0); NAD; NADH; Oleoyl-CoA; PA(16:1(9Z)/18:1(9Z)); Palmitoleyl-CoA; Phosphate; TG(16:1(9Z)/18:1(9Z)/22:4(7Z,10Z,13Z,16Z)); Water

References
PMID 18238778, PMID 21873652, PMID 16214399, PMID 8944226, PMID 24549054, PMID 7772607, PMID 14702039, PMID 17974005

Pathway: De Novo Triacylglycerol Biosynthesis TG(16:1(9Z)/18:1(9Z)/22:4(7Z,10Z,13Z,16Z)) (SMP0021359, PW022234)